Vitamin B6 metabolism in Lacticaseibacillus paracasei
Subsystem of Lactobacillus paracasei strain KL1 (Tjmoutinho/Lactobacillus), a genome-scale metabolic model of Lacticaseibacillus paracasei. It holds 6 reactions and 4 genes.
The model file names no subsystems; reactions are grouped by the subsystem or pathway that their identifiers have in BiGG, VMH, KEGG or MetaCyc, so a group may be only a fragment of its pathway.

1. D-erythrose 4-phosphate:NAD+ oxidoreductase (rxn01331_c), EC 1.2.1.72
   H2O + NAD + D-Erythrose4-phosphate -> NADH + 2 H+ + 4-Phosphoerythronate  (cytosol)
   Genes: 1597_._28_._peg_._1485

2. ATP:pyridoxal 5'-phosphotransferase (rxn00124_c), EC 2.7.1.35
   ATP + Pyridoxal <-> ADP + Pyridoxal phosphate + H+  (cytosol)
   Genes: 1597_._28_._peg_._1850 or 1597_._28_._peg_._269

3. O-Phospho-4-hydroxy-L-threonine phospho-lyase (adding water) (rxn03446_c), EC 4.2.3.1
   H2O + 4-(Phosphonooxy)-threonine -> Phosphate + 4-Hydroxy-L-threonine  (cytosol)
   Genes: 1597_._28_._peg_._268

4. ATP:pyridoxine 5'-phosphotransferase (rxn01396_c), EC 2.7.1.-, 2.7.1.35
   ATP + Pyridoxol <-> ADP + H+ + Pyridoxine phosphate  (cytosol)
   Genes: 1597_._28_._peg_._1850 or 1597_._28_._peg_._269

5. ATP:pyridoxal 5'-phosphotransferase (rxn01807_c), EC 2.7.1.35
   ATP + PM <-> ADP + H+ + Pyridoxamine phosphate  (cytosol)
   Genes: 1597_._28_._peg_._1850 or 1597_._28_._peg_._269

6. Pyridoxal 5-phosphate synthase (rxn05144_c)
   L-Glutamine + Glyceraldehyde3-phosphate + D-Ribulose5-phosphate -> 3 H2O + Phosphate + Pyridoxal phosphate + L-Glutamate + H+  (cytosol)

Genes: 1597_._28_._peg_._1485, 1597_._28_._peg_._1850, 1597_._28_._peg_._269, 1597_._28_._peg_._268